Vitamin A metabolism in Salmonella enterica subsp enterica serovar Agona str 13 E 05
Subsystem of AGORA2 Salmonella enterica subsp enterica serovar Agona str 13 E 05, a genome-scale metabolic model of Salmonella enterica subsp enterica serovar Agona str 13 E 05, version 2.01. It holds 4 reactions and 8 genes.

1. Retinol Dehydrogenase (All-Trans) (RDH1), EC 1.1.1.1, 1.1.1.105
   NAD+ + All-trans-Retinol <=> H+ + NADH + All-trans-Retinal  (cytosol)
   Genes: WP_000152567.1 or WP_000864936.1 or SA13_RS21080 or SA13_RS18660 or SA13_RS20165

2. Retinol Isomerase (11-Cis) (RETI1), EC 5.2.1.7
   All-trans-Retinol <=> 11-cis-retinol  (cytosol)
   Genes: WP_001216339.1

3. Long-Chain-Alcohol O-Fatty-Acyltransferase (HMR_6671), EC 2.3.1.75, 2.3.1.76, 2.3.1.135
   Palmitoyl-CoA (n-C16:0CoA) + 11-cis-retinol <=> 11-Cis-Retinyl-Palmitate + CoA  (cytosol)
   Genes: SA13_RS07465 or WP_000086692.1

4. Acyl-CoA:retinol O-acyltransferase (RTNLAT)
   Acyl coenzyme A + All-trans-Retinol <=> Retinyl Ester + CoA + H+  (cytosol)
   Genes: WP_000086692.1 or SA13_RS07465

Genes: SA13_RS07465, WP_000086692.1, WP_000152567.1, WP_000864936.1, SA13_RS21080, SA13_RS18660, SA13_RS20165, WP_001216339.1